# Exopolysaccharide biosynthesis - Treponema pallidum subsp. pallidum Mexico A
KEGG pathway tpo00543
Organism: Treponema pallidum subsp. pallidum Mexico A (Prokaryotes > Bacteria > Spirochaetota > Treponema)
Genes are placed on KEGG's reference pathway by orthology. The organism may not use every step.
Class: Metabolism > Glycan biosynthesis and metabolism

[Genes]
* algI (TPAMA_0566): alginate O-acetylation protein [K19294]
